A KEGG organism pathway
Organism: Luteimonas yindakuii (Prokaryotes > Bacteria > other Gammaproteobacteria > Luteimonas) (part 1 of 6)
Genes are placed on KEGG's reference pathway by orthology. The organism may not use every step.

## Reaction sequence 1
1) Acetyl-[acyl-carrier protein] + Malonyl-[acyl-carrier protein] <=> Acetoacetyl-[acp]. Acetyl-[acyl-carrier protein] + Malonyl-[acyl-carrier protein] <=> Acetoacetyl-[acp] + CO2 + Acyl-carrier protein (R04355, EC 2.3.1.179, 2.3.1.41). Catalysed by 3-oxoacyl-[acyl-carrier-protein] synthase I: E5843_13780; 3-oxoacyl-[acyl-carrier-protein] synthase II: fabF (E5843_10400).
2) Acetoacetyl-[acp] <=> (3R)-3-Hydroxybutanoyl-[acyl-carrier protein]. (3R)-3-Hydroxybutanoyl-[acyl-carrier protein] + NADP+ <=> Acetoacetyl-[acp] + NADPH + H+ (R04533, EC 1.1.1.100). Catalysed by 3-oxoacyl-[acyl-carrier protein] reductase: E5843_08235, fabG (E5843_10410), fabG (E5843_13805).
3) (3R)-3-Hydroxybutanoyl-[acyl-carrier protein] <=> But-2-enoyl-[acyl-carrier protein]. (3R)-3-Hydroxybutanoyl-[acyl-carrier protein] <=> But-2-enoyl-[acyl-carrier protein] + H2O (R04428, EC 4.2.1.59). Catalysed by 3-hydroxyacyl-[acyl-carrier-protein] dehydratase: fabZ (E5843_06145).
4) But-2-enoyl-[acyl-carrier protein] <=> Butyryl-[acp]. Butyryl-[acp] + NAD+ <=> But-2-enoyl-[acyl-carrier protein] + NADH + H+ (R04429, EC 1.3.1.9). Catalysed by enoyl-[acyl-carrier protein] reductase / trans-2-enoyl-CoA reductase (NAD+): E5843_06245.
5) Butyryl-[acp] + Malonyl-[acyl-carrier protein] <=> 3-Oxohexanoyl-[acp]. Butyryl-[acp] + Malonyl-[acyl-carrier protein] <=> 3-Oxohexanoyl-[acp] + CO2 + Acyl-carrier protein (R04952, EC 2.3.1.179, 2.3.1.41). Catalysed by 3-oxoacyl-[acyl-carrier-protein] synthase I: E5843_13780; 3-oxoacyl-[acyl-carrier-protein] synthase II: fabF.
6) 3-Oxohexanoyl-[acp] <=> (3R)-3-Hydroxyhexanoyl-[acyl-carrier protein]. (3R)-3-Hydroxyhexanoyl-[acyl-carrier protein] + NADP+ <=> 3-Oxohexanoyl-[acp] + NADPH + H+ (R04953, EC 1.1.1.100). Catalysed by 3-oxoacyl-[acyl-carrier protein] reductase: E5843_08235, fabG.
7) (3R)-3-Hydroxyhexanoyl-[acyl-carrier protein] <=> trans-Hex-2-enoyl-[acp]. (3R)-3-Hydroxyhexanoyl-[acyl-carrier protein] <=> trans-Hex-2-enoyl-[acp] + H2O (R04954, EC 4.2.1.59). Catalysed by 3-hydroxyacyl-[acyl-carrier-protein] dehydratase: fabZ.
8) trans-Hex-2-enoyl-[acp] <=> Hexanoyl-[acp]. Hexanoyl-[acp] + NAD+ <=> trans-Hex-2-enoyl-[acp] + NADH + H+ (R04955, EC 1.3.1.9). Catalysed by enoyl-[acyl-carrier protein] reductase / trans-2-enoyl-CoA reductase (NAD+): E5843_06245.
9) Hexanoyl-[acp] + Malonyl-[acyl-carrier protein] <=> 3-Oxooctanoyl-[acp]. Hexanoyl-[acp] + Malonyl-[acyl-carrier protein] <=> 3-Oxooctanoyl-[acp] + CO2 + Acyl-carrier protein (R04957, EC 2.3.1.179, 2.3.1.41). Catalysed by 3-oxoacyl-[acyl-carrier-protein] synthase I: E5843_13780; 3-oxoacyl-[acyl-carrier-protein] synthase II: fabF.
10) 3-Oxooctanoyl-[acp] <=> (3R)-3-Hydroxyoctanoyl-[acyl-carrier protein]. (3R)-3-Hydroxyoctanoyl-[acyl-carrier protein] + NADP+ <=> 3-Oxooctanoyl-[acp] + NADPH + H+ (R04536, EC 1.1.1.100). Catalysed by 3-oxoacyl-[acyl-carrier protein] reductase: E5843_08235, fabG.
11) (3R)-3-Hydroxyoctanoyl-[acyl-carrier protein] <=> trans-Oct-2-enoyl-[acp]. (3R)-3-Hydroxyoctanoyl-[acyl-carrier protein] <=> trans-Oct-2-enoyl-[acp] + H2O (R04537, EC 4.2.1.59). Catalysed by 3-hydroxyacyl-[acyl-carrier-protein] dehydratase: fabZ.
12) trans-Oct-2-enoyl-[acp] <=> Octanoyl-[acp]. Octanoyl-[acp] + NAD+ <=> trans-Oct-2-enoyl-[acp] + NADH + H+ (R04958, EC 1.3.1.9). Catalysed by enoyl-[acyl-carrier protein] reductase / trans-2-enoyl-CoA reductase (NAD+): E5843_06245.
13) Octanoyl-[acp] + Malonyl-[acyl-carrier protein] <=> 3-Oxodecanoyl-[acp]. Octanoyl-[acp] + Malonyl-[acyl-carrier protein] <=> 3-Oxodecanoyl-[acp] + CO2 + Acyl-carrier protein (R04960, EC 2.3.1.179, 2.3.1.41). Catalysed by 3-oxoacyl-[acyl-carrier-protein] synthase I: E5843_13780; 3-oxoacyl-[acyl-carrier-protein] synthase II: fabF.
14) 3-Oxodecanoyl-[acp] <=> (3R)-3-Hydroxydecanoyl-[acyl-carrier protein]. (3R)-3-Hydroxydecanoyl-[acyl-carrier protein] + NADP+ <=> 3-Oxodecanoyl-[acp] + NADPH (R04534, EC 1.1.1.100). Catalysed by 3-oxoacyl-[acyl-carrier protein] reductase: E5843_08235, fabG.
15) (3R)-3-Hydroxydecanoyl-[acyl-carrier protein] <=> trans-Dec-2-enoyl-[acp]. (3R)-3-Hydroxydecanoyl-[acyl-carrier protein] <=> trans-Dec-2-enoyl-[acp] + H2O (R04535, EC 4.2.1.59). Catalysed by 3-hydroxyacyl-[acyl-carrier-protein] dehydratase: fabZ.
16) trans-Dec-2-enoyl-[acp] <=> Decanoyl-[acp]. Decanoyl-[acp] + NAD+ <=> trans-Dec-2-enoyl-[acp] + NADH + H+ (R04961, EC 1.3.1.9). Catalysed by enoyl-[acyl-carrier protein] reductase / trans-2-enoyl-CoA reductase (NAD+): E5843_06245.
17) Decanoyl-[acp] + Malonyl-[acyl-carrier protein] <=> 3-Oxododecanoyl-[acp]. Decanoyl-[acp] + Malonyl-[acyl-carrier protein] <=> 3-Oxododecanoyl-[acp] + CO2 + Acyl-carrier protein (R04963, EC 2.3.1.179, 2.3.1.41). Catalysed by 3-oxoacyl-[acyl-carrier-protein] synthase I: E5843_13780; 3-oxoacyl-[acyl-carrier-protein] synthase II: fabF.
18) 3-Oxododecanoyl-[acp] <=> (3R)-3-Hydroxydodecanoyl-[acyl-carrier protein]. (3R)-3-Hydroxydodecanoyl-[acyl-carrier protein] + NADP+ <=> 3-Oxododecanoyl-[acp] + NADPH + H+ (R04964, EC 1.1.1.100). Catalysed by 3-oxoacyl-[acyl-carrier protein] reductase: E5843_08235, fabG.
19) (3R)-3-Hydroxydodecanoyl-[acyl-carrier protein] <=> trans-Dodec-2-enoyl-[acp]. (3R)-3-Hydroxydodecanoyl-[acyl-carrier protein] <=> trans-Dodec-2-enoyl-[acp] + H2O (R04965, EC 4.2.1.59). Catalysed by 3-hydroxyacyl-[acyl-carrier-protein] dehydratase: fabZ.
20) trans-Dodec-2-enoyl-[acp] <=> Dodecanoyl-[acyl-carrier protein]. Dodecanoyl-[acyl-carrier protein] + NAD+ <=> trans-Dodec-2-enoyl-[acp] + NADH + H+ (R04724, EC 1.3.1.9). Catalysed by enoyl-[acyl-carrier protein] reductase / trans-2-enoyl-CoA reductase (NAD+): E5843_06245.
21) Dodecanoyl-[acyl-carrier protein] + Malonyl-[acyl-carrier protein] <=> 3-Oxotetradecanoyl-[acp]. Dodecanoyl-[acyl-carrier protein] + Malonyl-[acyl-carrier protein] <=> 3-Oxotetradecanoyl-[acp] + CO2 + Acyl-carrier protein (R04726, EC 2.3.1.179, 2.3.1.41). Catalysed by 3-oxoacyl-[acyl-carrier-protein] synthase I: E5843_13780; 3-oxoacyl-[acyl-carrier-protein] synthase II: fabF.
22) 3-Oxotetradecanoyl-[acp] <=> (3R)-3-Hydroxytetradecanoyl-[acyl-carrier protein]. (3R)-3-Hydroxytetradecanoyl-[acyl-carrier protein] + NADP+ <=> 3-Oxotetradecanoyl-[acp] + NADPH + H+ (R04566, EC 1.1.1.100). Catalysed by 3-oxoacyl-[acyl-carrier protein] reductase: E5843_08235, fabG.
23) (3R)-3-Hydroxytetradecanoyl-[acyl-carrier protein] <=> trans-Tetradec-2-enoyl-[acp]. (3R)-3-Hydroxytetradecanoyl-[acyl-carrier protein] <=> trans-Tetradec-2-enoyl-[acp] + H2O (R04568, EC 4.2.1.59). Catalysed by 3-hydroxyacyl-[acyl-carrier-protein] dehydratase: fabZ.
24) trans-Tetradec-2-enoyl-[acp] <=> Tetradecanoyl-[acp]. Tetradecanoyl-[acp] + NAD+ <=> trans-Tetradec-2-enoyl-[acp] + NADH + H+ (R04966, EC 1.3.1.9). Catalysed by enoyl-[acyl-carrier protein] reductase / trans-2-enoyl-CoA reductase (NAD+): E5843_06245.
25) Tetradecanoyl-[acp] + Malonyl-[acyl-carrier protein] <=> 3-Oxohexadecanoyl-[acp]. Tetradecanoyl-[acp] + Malonyl-[acyl-carrier protein] <=> 3-Oxohexadecanoyl-[acp] + CO2 + Acyl-carrier protein (R04968, EC 2.3.1.179, 2.3.1.41). Catalysed by 3-oxoacyl-[acyl-carrier-protein] synthase I: E5843_13780; 3-oxoacyl-[acyl-carrier-protein] synthase II: fabF.
26) 3-Oxohexadecanoyl-[acp] <=> (3R)-3-Hydroxypalmitoyl-[acyl-carrier protein]. (3R)-3-Hydroxypalmitoyl-[acyl-carrier protein] + NADP+ <=> 3-Oxohexadecanoyl-[acp] + NADPH + H+ (R04543, EC 1.1.1.100). Catalysed by 3-oxoacyl-[acyl-carrier protein] reductase: E5843_08235, fabG.
27) (3R)-3-Hydroxypalmitoyl-[acyl-carrier protein] <=> trans-Hexadec-2-enoyl-[acp]. (3R)-3-Hydroxypalmitoyl-[acyl-carrier protein] <=> trans-Hexadec-2-enoyl-[acp] + H2O (R04544, EC 4.2.1.59). Catalysed by 3-hydroxyacyl-[acyl-carrier-protein] dehydratase: fabZ.
28) trans-Hexadec-2-enoyl-[acp] <=> Hexadecanoyl-[acp]. Hexadecanoyl-[acp] + NAD+ <=> trans-Hexadec-2-enoyl-[acp] + NADH + H+ (R04969, EC 1.3.1.9). Catalysed by enoyl-[acyl-carrier protein] reductase / trans-2-enoyl-CoA reductase (NAD+): E5843_06245.

## Reaction sequence 2
1) Palmitoyl-CoA <=> trans-Hexadec-2-enoyl-CoA. Palmitoyl-CoA + FAD <=> trans-Hexadec-2-enoyl-CoA + FADH2 (R01279, EC 1.3.99.-). Catalysed by acyl-CoA dehydrogenase: E5843_04290.
2) trans-Hexadec-2-enoyl-CoA <=> (S)-3-Hydroxyhexadecanoyl-CoA. (S)-3-Hydroxyhexadecanoyl-CoA <=> trans-Hexadec-2-enoyl-CoA + H2O (R04738, EC 4.2.1.17). Catalysed by 3-hydroxyacyl-CoA dehydrogenase / enoyl-CoA hydratase / 3-hydroxybutyryl-CoA epimerase: E5843_10365.
3) (S)-3-Hydroxyhexadecanoyl-CoA <=> 3-Oxopalmitoyl-CoA. (S)-3-Hydroxyhexadecanoyl-CoA + NAD+ <=> 3-Oxopalmitoyl-CoA + NADH + H+ (R04737, EC 1.1.1.35). Catalysed by 3-hydroxyacyl-CoA dehydrogenase / enoyl-CoA hydratase / 3-hydroxybutyryl-CoA epimerase: E5843_10365; 3-hydroxyacyl-CoA dehydrogenase: E5843_07430.
4) 3-Oxopalmitoyl-CoA <=> Tetradecanoyl-CoA + Acetyl-CoA. Tetradecanoyl-CoA + Acetyl-CoA <=> CoA + 3-Oxopalmitoyl-CoA (R03991, EC 2.3.1.16). Catalysed by acetyl-CoA acyltransferase: E5843_07425.
5) Tetradecanoyl-CoA <=> trans-Tetradec-2-enoyl-CoA. Tetradecanoyl-CoA + FAD <=> trans-Tetradec-2-enoyl-CoA + FADH2 (R03990, EC 1.3.99.-). Catalysed by acyl-CoA dehydrogenase: E5843_04290.
6) trans-Tetradec-2-enoyl-CoA <=> (S)-3-Hydroxytetradecanoyl-CoA. (S)-3-Hydroxytetradecanoyl-CoA <=> trans-Tetradec-2-enoyl-CoA + H2O (R04740, EC 4.2.1.17). Catalysed by 3-hydroxyacyl-CoA dehydrogenase / enoyl-CoA hydratase / 3-hydroxybutyryl-CoA epimerase: E5843_10365.
7) (S)-3-Hydroxytetradecanoyl-CoA <=> 3-Oxotetradecanoyl-CoA. (S)-3-Hydroxytetradecanoyl-CoA + NAD+ <=> 3-Oxotetradecanoyl-CoA + NADH (R04739, EC 1.1.1.35). Catalysed by 3-hydroxyacyl-CoA dehydrogenase / enoyl-CoA hydratase / 3-hydroxybutyryl-CoA epimerase: E5843_10365; 3-hydroxyacyl-CoA dehydrogenase: E5843_07430.
8) 3-Oxotetradecanoyl-CoA <=> Lauroyl-CoA + Acetyl-CoA. Lauroyl-CoA + Acetyl-CoA <=> CoA + 3-Oxotetradecanoyl-CoA (R03858, EC 2.3.1.16). Catalysed by acetyl-CoA acyltransferase: E5843_07425.
9) Lauroyl-CoA <=> 2-trans-Dodecenoyl-CoA. Lauroyl-CoA + FAD <=> 2-trans-Dodecenoyl-CoA + FADH2 (R03857, EC 1.3.99.-). Catalysed by acyl-CoA dehydrogenase: E5843_04290.
10) 2-trans-Dodecenoyl-CoA <=> (S)-3-Hydroxydodecanoyl-CoA. (S)-3-Hydroxydodecanoyl-CoA <=> 2-trans-Dodecenoyl-CoA + H2O (R04170, EC 4.2.1.17). Catalysed by 3-hydroxyacyl-CoA dehydrogenase / enoyl-CoA hydratase / 3-hydroxybutyryl-CoA epimerase: E5843_10365.
11) (S)-3-Hydroxydodecanoyl-CoA <=> 3-Oxododecanoyl-CoA. (S)-3-Hydroxydodecanoyl-CoA + NAD+ <=> 3-Oxododecanoyl-CoA + NADH + H+ (R04741, EC 1.1.1.35). Catalysed by 3-hydroxyacyl-CoA dehydrogenase / enoyl-CoA hydratase / 3-hydroxybutyryl-CoA epimerase: E5843_10365; 3-hydroxyacyl-CoA dehydrogenase: E5843_07430.
12) 3-Oxododecanoyl-CoA <=> Decanoyl-CoA + Acetyl-CoA. Decanoyl-CoA + Acetyl-CoA <=> CoA + 3-Oxododecanoyl-CoA (R04742, EC 2.3.1.16). Catalysed by acetyl-CoA acyltransferase: E5843_07425.
13) Decanoyl-CoA <=> trans-Dec-2-enoyl-CoA. Decanoyl-CoA + FAD <=> trans-Dec-2-enoyl-CoA + FADH2 (R04754, EC 1.3.99.-). Catalysed by acyl-CoA dehydrogenase: E5843_04290.
14) trans-Dec-2-enoyl-CoA <=> (S)-Hydroxydecanoyl-CoA. (S)-Hydroxydecanoyl-CoA <=> trans-Dec-2-enoyl-CoA + H2O (R04744, EC 4.2.1.17). Catalysed by 3-hydroxyacyl-CoA dehydrogenase / enoyl-CoA hydratase / 3-hydroxybutyryl-CoA epimerase: E5843_10365.
15) (S)-Hydroxydecanoyl-CoA <=> 3-Oxodecanoyl-CoA. (S)-Hydroxydecanoyl-CoA + NAD+ <=> 3-Oxodecanoyl-CoA + NADH + H+ (R04743, EC 1.1.1.35). Catalysed by 3-hydroxyacyl-CoA dehydrogenase: E5843_07430.
16) 3-Oxodecanoyl-CoA <=> Octanoyl-CoA + Acetyl-CoA. Octanoyl-CoA + Acetyl-CoA <=> CoA + 3-Oxodecanoyl-CoA (R03778, EC 2.3.1.16). Catalysed by acetyl-CoA acyltransferase: E5843_07425.
17) Octanoyl-CoA <=> trans-Oct-2-enoyl-CoA. Octanoyl-CoA + FAD <=> trans-Oct-2-enoyl-CoA + FADH2 (R03777, EC 1.3.99.-). Catalysed by acyl-CoA dehydrogenase: E5843_04290.
18) trans-Oct-2-enoyl-CoA <=> (S)-3-Hydroxyoctanoyl-CoA. (S)-3-Hydroxyoctanoyl-CoA <=> trans-Oct-2-enoyl-CoA + H2O (R04746, EC 4.2.1.17). Catalysed by 3-hydroxyacyl-CoA dehydrogenase / enoyl-CoA hydratase / 3-hydroxybutyryl-CoA epimerase: E5843_10365.
19) (S)-3-Hydroxyoctanoyl-CoA <=> 3-Oxooctanoyl-CoA. (S)-3-Hydroxyoctanoyl-CoA + NAD+ <=> 3-Oxooctanoyl-CoA + NADH + H+ (R04745, EC 1.1.1.35). Catalysed by 3-hydroxyacyl-CoA dehydrogenase / enoyl-CoA hydratase / 3-hydroxybutyryl-CoA epimerase: E5843_10365; 3-hydroxyacyl-CoA dehydrogenase: E5843_07430.
20) 3-Oxooctanoyl-CoA <=> Hexanoyl-CoA + Acetyl-CoA. Hexanoyl-CoA + Acetyl-CoA <=> CoA + 3-Oxooctanoyl-CoA (R04747, EC 2.3.1.16). Catalysed by acetyl-CoA acyltransferase: E5843_07425.
21) Hexanoyl-CoA <=> trans-Hex-2-enoyl-CoA. Hexanoyl-CoA + FAD <=> trans-Hex-2-enoyl-CoA + FADH2 (R04751, EC 1.3.99.-). Catalysed by acyl-CoA dehydrogenase: E5843_04290.
22) trans-Hex-2-enoyl-CoA <=> (S)-Hydroxyhexanoyl-CoA. (S)-Hydroxyhexanoyl-CoA <=> trans-Hex-2-enoyl-CoA + H2O (R04749, EC 4.2.1.17). Catalysed by 3-hydroxyacyl-CoA dehydrogenase / enoyl-CoA hydratase / 3-hydroxybutyryl-CoA epimerase: E5843_10365.
23) (S)-Hydroxyhexanoyl-CoA <=> 3-Oxohexanoyl-CoA. (S)-Hydroxyhexanoyl-CoA + NAD+ <=> 3-Oxohexanoyl-CoA + NADH + H+ (R04748, EC 1.1.1.35). Catalysed by 3-hydroxyacyl-CoA dehydrogenase / enoyl-CoA hydratase / 3-hydroxybutyryl-CoA epimerase: E5843_10365; 3-hydroxyacyl-CoA dehydrogenase: E5843_07430.
24) 3-Oxohexanoyl-CoA <=> Butanoyl-CoA + Acetyl-CoA. Acetyl-CoA + Butanoyl-CoA <=> CoA + 3-Oxohexanoyl-CoA (R01177, EC 2.3.1.16, 2.3.1.9). Catalysed by acetyl-CoA C-acetyltransferase: E5843_01045, E5843_06630; acetyl-CoA acyltransferase: E5843_07425.
25) Butanoyl-CoA <=> Crotonoyl-CoA. Butanoyl-CoA + FAD <=> FADH2 + Crotonoyl-CoA (R01175, EC 1.3.99.-). Catalysed by acyl-CoA dehydrogenase: E5843_04290.
26) Crotonoyl-CoA <=> (S)-3-Hydroxybutanoyl-CoA. (S)-3-Hydroxybutanoyl-CoA <=> Crotonoyl-CoA + H2O (R03026, EC 4.2.1.150, 4.2.1.17). Catalysed by short-chain-enoyl-CoA hydratase: E5843_09995; 3-hydroxyacyl-CoA dehydrogenase / enoyl-CoA hydratase / 3-hydroxybutyryl-CoA epimerase: E5843_10365.
27) (S)-3-Hydroxybutanoyl-CoA <=> Acetoacetyl-CoA. (S)-3-Hydroxybutanoyl-CoA + NAD+ <=> Acetoacetyl-CoA + NADH + H+ (R01975, EC 1.1.1.35). Catalysed by 3-hydroxyacyl-CoA dehydrogenase / enoyl-CoA hydratase / 3-hydroxybutyryl-CoA epimerase: E5843_10365; 3-hydroxyacyl-CoA dehydrogenase: E5843_07430.
28) Acetoacetyl-CoA <=> Acetyl-CoA. 2 Acetyl-CoA <=> CoA + Acetoacetyl-CoA (R00238, EC 2.3.1.16, 2.3.1.9). Catalysed by acetyl-CoA C-acetyltransferase: E5843_01045, E5843_06630; acetyl-CoA acyltransferase: E5843_07425.

## Reaction sequence 3
1) Acetyl-CoA + Oxaloacetate <=> Citrate. Citrate + CoA <=> Acetyl-CoA + H2O + Oxaloacetate (R00351, EC 2.3.3.1, 2.3.3.5). Catalysed by citrate synthase: E5843_04030, E5843_11245; 2-methylcitrate synthase: prpC (E5843_11235).
2) Citrate <=> Isocitrate. Citrate <=> cis-Aconitate + H2O (R01325, EC 4.2.1.3). Catalysed by aconitate hydratase: acnA (E5843_08035); aconitate hydratase 2 / 2-methylisocitrate dehydratase: acnB (E5843_08020). Then: Isocitrate <=> cis-Aconitate + H2O (R01900, EC 4.2.1.3). Catalysed by aconitate hydratase: acnA; aconitate hydratase 2 / 2-methylisocitrate dehydratase: acnB. Alternatively: Citrate <=> Isocitrate (R01324, EC 4.2.1.3). Catalysed by aconitate hydratase: acnA; aconitate hydratase 2 / 2-methylisocitrate dehydratase: acnB.
3) Isocitrate <=> 2-Oxoglutarate. Isocitrate + NADP+ <=> Oxalosuccinate + NADPH + H+ (R01899, EC 1.1.1.42). Catalysed by isocitrate dehydrogenase: E5843_00250. Then: Oxalosuccinate <=> 2-Oxoglutarate + CO2 (R00268, EC 1.1.1.42). Catalysed by isocitrate dehydrogenase: E5843_00250. Alternatively: Isocitrate + NADP+ <=> 2-Oxoglutarate + CO2 + NADPH + H+ (R00267, EC 1.1.1.42). Catalysed by isocitrate dehydrogenase: E5843_00250. Alternatively: Isocitrate + NAD+ <=> 2-Oxoglutarate + CO2 + NADH + H+ (R00709, EC 1.1.1.41). Catalysed by isocitrate dehydrogenase (NAD+): E5843_10665.
4) 2-Oxoglutarate + Enzyme N6-(lipoyl)lysine => [Dihydrolipoyllysine-residue succinyltransferase] S-succinyldihydrolipoyllysine. 2-Oxoglutarate + Thiamin diphosphate <=> 3-Carboxy-1-hydroxypropyl-ThPP + CO2 (R00621, EC 1.2.4.2). Catalysed by 2-oxoglutarate dehydrogenase E1 component: E5843_08415. Then: 3-Carboxy-1-hydroxypropyl-ThPP + Enzyme N6-(lipoyl)lysine <=> [Dihydrolipoyllysine-residue succinyltransferase] S-succinyldihydrolipoyllysine + Thiamin diphosphate (R03316, EC 1.2.4.2). Catalysed by 2-oxoglutarate dehydrogenase E1 component: E5843_08415. Alternatively: 2-Oxoglutarate + Enzyme N6-(lipoyl)lysine <=> [Dihydrolipoyllysine-residue succinyltransferase] S-succinyldihydrolipoyllysine + CO2 (R01700, EC 1.2.4.2). Catalysed by 2-oxoglutarate dehydrogenase E1 component: E5843_08415.
5) [Dihydrolipoyllysine-residue succinyltransferase] S-succinyldihydrolipoyllysine => Succinyl-CoA + Enzyme N6-(dihydrolipoyl)lysine. Succinyl-CoA + Enzyme N6-(dihydrolipoyl)lysine <=> CoA + [Dihydrolipoyllysine-residue succinyltransferase] S-succinyldihydrolipoyllysine (R02570, EC 2.3.1.61). Catalysed by 2-oxoglutarate dehydrogenase E2 component (dihydrolipoamide succinyltransferase): sucB (E5843_08420).
6) Enzyme N6-(dihydrolipoyl)lysine <=> Enzyme N6-(lipoyl)lysine. Enzyme N6-(dihydrolipoyl)lysine + NAD+ <=> Enzyme N6-(lipoyl)lysine + NADH + H+ (R07618, EC 1.8.1.4). Catalysed by dihydrolipoyl dehydrogenase: lpdA (E5843_08425), lpdA (E5843_13240).
7) Succinyl-CoA <=> Succinate. ATP + Succinate + CoA <=> ADP + Orthophosphate + Succinyl-CoA (R00405, EC 6.2.1.5). Catalysed by succinyl-CoA synthetase alpha subunit: sucD (E5843_12420); succinyl-CoA synthetase beta subunit: sucC (E5843_12425). Alternatively: Succinyl-CoA + Acetate <=> Acetyl-CoA + Succinate (R10343, EC 2.8.3.18). Catalysed by succinyl-CoA:acetate CoA-transferase: E5843_00175.
8) Succinate <=> Fumarate. Quinone + Succinate <=> Hydroquinone + Fumarate (R02164, EC 1.3.5.1). Catalysed by succinate dehydrogenase flavoprotein subunit: E5843_10175; succinate dehydrogenase iron-sulfur subunit: E5843_10170; succinate dehydrogenase cytochrome b subunit: sdhC (E5843_10185); succinate dehydrogenase membrane anchor subunit: sdhD (E5843_10180).
9) Fumarate <=> (S)-Malate. (S)-Malate <=> Fumarate + H2O (R01082, EC 4.2.1.2). Catalysed by fumarate hydratase, class I: E5843_08885; fumarate hydratase, class II: E5843_08385.
10) (S)-Malate <=> Oxaloacetate. (S)-Malate + NAD+ <=> Oxaloacetate + NADH + H+ (R00342, EC 1.1.1.37). Catalysed by malate dehydrogenase: E5843_11255.

## Reaction sequence 4 (genes listed for only part of it)
1) GTP <=> Formamidopyrimidine nucleoside triphosphate. GTP + H2O <=> Formamidopyrimidine nucleoside triphosphate (R00428, EC 3.5.4.16). Catalysed by GTP cyclohydrolase IA: folE (E5843_00840); GTP cyclohydrolase IB: E5843_08675.
2) Formamidopyrimidine nucleoside triphosphate <=> 2,5-Diaminopyrimidine nucleoside triphosphate. Formamidopyrimidine nucleoside triphosphate + H2O <=> 2,5-Diaminopyrimidine nucleoside triphosphate + Formate (R05046, EC 3.5.4.16). Catalysed by GTP cyclohydrolase IA: folE; GTP cyclohydrolase IB: E5843_08675.
3) 2,5-Diaminopyrimidine nucleoside triphosphate <=> 2,5-Diamino-6-(5'-triphosphoryl-3',4'-trihydroxy-2'-oxopentyl)-amino-4-oxopyrimidine (R05048, EC 3.5.4.16). Catalysed by GTP cyclohydrolase IA: folE; GTP cyclohydrolase IB: E5843_08675.
4) 2,5-Diamino-6-(5'-triphosphoryl-3',4'-trihydroxy-2'-oxopentyl)-amino-4-oxopyrimidine <=> 7,8-Dihydroneopterin 3'-triphosphate. 7,8-Dihydroneopterin 3'-triphosphate + H2O <=> 2,5-Diamino-6-(5'-triphosphoryl-3',4'-trihydroxy-2'-oxopentyl)-amino-4-oxopyrimidine (R04639, EC 3.5.4.16). Catalysed by GTP cyclohydrolase IA: folE; GTP cyclohydrolase IB: E5843_08675.
5) 7,8-Dihydroneopterin 3'-triphosphate <=> Dihydroneopterin phosphate. Reaction R04638. No gene is listed for this step.
6) Dihydroneopterin phosphate <=> 7,8-Dihydroneopterin. Reaction R04621. No gene is listed for this step.
  Alternative to steps 5-6: 7,8-Dihydroneopterin 3'-triphosphate <=> 7,8-Dihydroneopterin. 7,8-Dihydroneopterin 3'-triphosphate + 3 H2O <=> 7,8-Dihydroneopterin + 3 Orthophosphate (R04620, EC 3.1.3.1). Catalysed by alkaline phosphatase: E5843_01125, E5843_05080.
7) 7,8-Dihydroneopterin <=> 6-(Hydroxymethyl)-7,8-dihydropterin. 7,8-Dihydroneopterin <=> Glycolaldehyde + 6-(Hydroxymethyl)-7,8-dihydropterin (R03504, EC 4.1.2.25). Catalysed by 7,8-dihydroneopterin aldolase/epimerase/oxygenase: folB (E5843_01510).
8) 6-(Hydroxymethyl)-7,8-dihydropterin <=> 6-Hydroxymethyl-7,8-dihydropterin diphosphate. ATP + 6-(Hydroxymethyl)-7,8-dihydropterin <=> AMP + 6-Hydroxymethyl-7,8-dihydropterin diphosphate (R03503, EC 2.7.6.3). Catalysed by 2-amino-4-hydroxy-6-hydroxymethyldihydropteridine diphosphokinase: folK (E5843_01520), folK (E5843_09610).
9) From the product of step 7: 6-(Hydroxymethyl)-7,8-dihydropterin <=> Dihydropteroate. 6-(Hydroxymethyl)-7,8-dihydropterin + 4-Aminobenzoate <=> Dihydropteroate + H2O (R03066, EC 2.5.1.15). Catalysed by dihydropteroate synthase: folP (E5843_05270).
10) From the product of step 8: 6-Hydroxymethyl-7,8-dihydropterin diphosphate <=> Dihydropteroate. 6-Hydroxymethyl-7,8-dihydropterin diphosphate + 4-Aminobenzoate <=> Diphosphate + Dihydropteroate (R03067, EC 2.5.1.15). Catalysed by dihydropteroate synthase: folP.
11) Dihydropteroate <=> Dihydrofolate. ATP + Dihydropteroate + L-Glutamate <=> ADP + Orthophosphate + Dihydrofolate (R02237, EC 6.3.2.12, 6.3.2.17). Catalysed by dihydrofolate synthase / folylpolyglutamate synthase: folC (E5843_11180).
12) Dihydrofolate <=> Tetrahydrofolate. Tetrahydrofolate + NAD+ <=> Dihydrofolate + NADH + H+ (R00936, EC 1.5.1.3). Catalysed by dihydrofolate reductase: E5843_11850. Alternatively: Tetrahydrofolate + NADP+ <=> Dihydrofolate + NADPH + H+ (R00939, EC 1.5.1.3). Catalysed by dihydrofolate reductase: E5843_11850.

## Reaction sequence 5
1) beta-D-Glucose 6-phosphate <=> D-Glucono-1,5-lactone 6-phosphate. beta-D-Glucose 6-phosphate + NADP+ <=> D-Glucono-1,5-lactone 6-phosphate + NADPH + H+ (R02736, EC 1.1.1.363, 1.1.1.49). Catalysed by glucose-6-phosphate 1-dehydrogenase: zwf (E5843_08895). Alternatively: beta-D-Glucose 6-phosphate + NAD+ <=> D-Glucono-1,5-lactone 6-phosphate + NADH + H+ (R10907, EC 1.1.1.363). Catalysed by glucose-6-phosphate 1-dehydrogenase: zwf.
2) D-Glucono-1,5-lactone 6-phosphate <=> 6-Phospho-D-gluconate. D-Glucono-1,5-lactone 6-phosphate + H2O <=> 6-Phospho-D-gluconate (R02035, EC 3.1.1.31). Catalysed by 6-phosphogluconolactonase: pgl (E5843_08905).
3) 6-Phospho-D-gluconate <=> D-Ribulose 5-phosphate. 6-Phospho-D-gluconate + NADP+ <=> D-Ribulose 5-phosphate + CO2 + NADPH + H+ (R01528, EC 1.1.1.44). Catalysed by 6-phosphogluconate dehydrogenase: gnd (E5843_00015). Alternatively: 6-Phospho-D-gluconate + NAD+ <=> D-Ribulose 5-phosphate + CO2 + NADH + H+ (R10221, EC 1.1.1.343). Catalysed by 6-phosphogluconate dehydrogenase: gnd.
4) D-Ribulose 5-phosphate <=> D-Xylulose 5-phosphate (R01529, EC 5.1.3.1). Catalysed by ribulose-phosphate 3-epimerase: E5843_03325.
5) From the product of step 3: D-Ribulose 5-phosphate <=> D-Ribose 5-phosphate. D-Ribose 5-phosphate <=> D-Ribulose 5-phosphate (R01056, EC 5.3.1.6). Catalysed by ribose 5-phosphate isomerase A: rpiA (E5843_03915).
6) D-Ribose 5-phosphate + D-Xylulose 5-phosphate <=> Sedoheptulose 7-phosphate + D-Glyceraldehyde 3-phosphate. Sedoheptulose 7-phosphate + D-Glyceraldehyde 3-phosphate <=> D-Ribose 5-phosphate + D-Xylulose 5-phosphate (R01641, EC 2.2.1.1). Catalysed by transketolase: tkt (E5843_04110).
7) Sedoheptulose 7-phosphate + D-Glyceraldehyde 3-phosphate <=> D-Erythrose 4-phosphate + D-Fructose 6-phosphate (R08575, EC 2.2.1.2). Catalysed by transaldolase: E5843_13560.
8) D-Erythrose 4-phosphate + D-Xylulose 5-phosphate <=> D-Fructose 6-phosphate + D-Glyceraldehyde 3-phosphate. D-Fructose 6-phosphate + D-Glyceraldehyde 3-phosphate <=> D-Erythrose 4-phosphate + D-Xylulose 5-phosphate (R01067, EC 2.2.1.1). Catalysed by transketolase: tkt.
9) D-Fructose 6-phosphate <=> alpha-D-Glucose 6-phosphate. alpha-D-Glucose 6-phosphate <=> D-Fructose 6-phosphate (R13199, EC 5.3.1.9). Catalysed by glucose-6-phosphate isomerase: E5843_09590.
10) alpha-D-Glucose 6-phosphate <=> beta-D-Glucose 6-phosphate (R02739, EC 5.1.3.15, 5.3.1.9). Catalysed by glucose-6-phosphate 1-epimerase: E5843_00865; glucose-6-phosphate isomerase: E5843_09590.

## Reaction sequence 6
1) 5-Phospho-alpha-D-ribose 1-diphosphate + L-Glutamine <=> 5-Phosphoribosylamine. 5-Phosphoribosylamine + Diphosphate + L-Glutamate <=> L-Glutamine + 5-Phospho-alpha-D-ribose 1-diphosphate + H2O (R01072, EC 2.4.2.14). Catalysed by amidophosphoribosyltransferase: purF (E5843_11170).
2) 5-Phosphoribosylamine <=> 5'-Phosphoribosylglycinamide. ATP + 5-Phosphoribosylamine + Glycine <=> ADP + Orthophosphate + 5'-Phosphoribosylglycinamide (R04144, EC 6.3.4.13). Catalysed by phosphoribosylamine---glycine ligase: purD (E5843_03095).
3) 5'-Phosphoribosylglycinamide <=> 5'-Phosphoribosyl-N-formylglycinamide. 10-Formyltetrahydrofolate + 5'-Phosphoribosylglycinamide <=> Tetrahydrofolate + 5'-Phosphoribosyl-N-formylglycinamide (R04325, EC 2.1.2.2). Catalysed by phosphoribosylglycinamide formyltransferase 1: E5843_04640.
4) 5'-Phosphoribosyl-N-formylglycinamide <=> 2-(Formamido)-N1-(5'-phosphoribosyl)acetamidine. ATP + 5'-Phosphoribosyl-N-formylglycinamide + L-Glutamine + H2O <=> ADP + Orthophosphate + 2-(Formamido)-N1-(5'-phosphoribosyl)acetamidine + L-Glutamate (R04463, EC 6.3.5.3). Catalysed by phosphoribosylformylglycinamidine synthase: purL (E5843_02480).
5) 2-(Formamido)-N1-(5'-phosphoribosyl)acetamidine <=> Aminoimidazole ribotide. ATP + 2-(Formamido)-N1-(5'-phosphoribosyl)acetamidine <=> ADP + Orthophosphate + Aminoimidazole ribotide (R04208, EC 6.3.3.1). Catalysed by phosphoribosylformylglycinamidine cyclo-ligase: purM (E5843_04645).
6) Aminoimidazole ribotide <=> 5-Carboxyamino-1-(5-phospho-D-ribosyl)imidazole. ATP + Aminoimidazole ribotide + HCO3- <=> ADP + Orthophosphate + 5-Carboxyamino-1-(5-phospho-D-ribosyl)imidazole (R07404, EC 6.3.4.18). Catalysed by 5-(carboxyamino)imidazole ribonucleotide synthase: E5843_10910.
7) 5-Carboxyamino-1-(5-phospho-D-ribosyl)imidazole <=> 1-(5-Phospho-D-ribosyl)-5-amino-4-imidazolecarboxylate (R07405, EC 5.4.99.18). Catalysed by 5-(carboxyamino)imidazole ribonucleotide mutase: purE (E5843_10915).
8) 1-(5-Phospho-D-ribosyl)-5-amino-4-imidazolecarboxylate <=> 1-(5'-Phosphoribosyl)-5-amino-4-(N-succinocarboxamide)-imidazole. ATP + 1-(5-Phospho-D-ribosyl)-5-amino-4-imidazolecarboxylate + L-Aspartate <=> ADP + Orthophosphate + 1-(5'-Phosphoribosyl)-5-amino-4-(N-succinocarboxamide)-imidazole (R04591, EC 6.3.2.6). Catalysed by phosphoribosylaminoimidazole-succinocarboxamide synthase: E5843_03315.
9) 1-(5'-Phosphoribosyl)-5-amino-4-(N-succinocarboxamide)-imidazole <=> 1-(5'-Phosphoribosyl)-5-amino-4-imidazolecarboxamide. 1-(5'-Phosphoribosyl)-5-amino-4-(N-succinocarboxamide)-imidazole <=> Fumarate + 1-(5'-Phosphoribosyl)-5-amino-4-imidazolecarboxamide (R04559, EC 4.3.2.2). Catalysed by adenylosuccinate lyase: purB (E5843_08390).
10) 1-(5'-Phosphoribosyl)-5-amino-4-imidazolecarboxamide <=> 1-(5'-Phosphoribosyl)-5-formamido-4-imidazolecarboxamide. 10-Formyltetrahydrofolate + 1-(5'-Phosphoribosyl)-5-amino-4-imidazolecarboxamide <=> Tetrahydrofolate + 1-(5'-Phosphoribosyl)-5-formamido-4-imidazolecarboxamide (R04560, EC 2.1.2.3). Catalysed by phosphoribosylaminoimidazolecarboxamide formyltransferase / IMP cyclohydrolase: purH (E5843_02600).
11) 1-(5'-Phosphoribosyl)-5-formamido-4-imidazolecarboxamide <=> IMP. IMP + H2O <=> 1-(5'-Phosphoribosyl)-5-formamido-4-imidazolecarboxamide (R01127, EC 3.5.4.10). Catalysed by phosphoribosylaminoimidazolecarboxamide formyltransferase / IMP cyclohydrolase: purH.

## Reaction sequence 7
1) L-Glutamate <=> L-Glutamyl-tRNA(Glu). tRNA(Glu) + L-Glutamate + ATP <=> L-Glutamyl-tRNA(Glu) + Diphosphate + AMP (R05578, EC 6.1.1.17). Catalysed by glutamyl-tRNA synthetase: gltX (E5843_11155).
2) L-Glutamyl-tRNA(Glu) <=> (S)-4-Amino-5-oxopentanoate. L-Glutamyl-tRNA(Glu) + NADPH + H+ <=> (S)-4-Amino-5-oxopentanoate + tRNA(Glu) + NADP+ (R04109, EC 1.2.1.70). Catalysed by glutamyl-tRNA reductase: E5843_11555.
3) (S)-4-Amino-5-oxopentanoate <=> 5-Aminolevulinate. 5-Aminolevulinate <=> (S)-4-Amino-5-oxopentanoate (R02272, EC 5.4.3.8). Catalysed by glutamate-1-semialdehyde 2,1-aminomutase: hemL (E5843_03860).
4) 5-Aminolevulinate <=> Porphobilinogen. 2 5-Aminolevulinate <=> Porphobilinogen + 2 H2O (R00036, EC 4.2.1.24). Catalysed by porphobilinogen synthase: hemB (E5843_13860).
5) Porphobilinogen <=> Hydroxymethylbilane. 4 Porphobilinogen + H2O <=> Hydroxymethylbilane + 4 Ammonia (R00084, EC 2.5.1.61). Catalysed by hydroxymethylbilane synthase: hemC (E5843_01930).
6) Hydroxymethylbilane <=> Uroporphyrinogen III. Hydroxymethylbilane <=> Uroporphyrinogen III + H2O (R03165, EC 4.2.1.75). Catalysed by uroporphyrinogen-III synthase: E5843_01055.
7) Uroporphyrinogen III <=> Coproporphyrinogen III. Uroporphyrinogen III <=> Coproporphyrinogen III + 4 CO2 (R03197, EC 4.1.1.37). Catalysed by uroporphyrinogen decarboxylase: E5843_04440.
8) Coproporphyrinogen III <=> Protoporphyrinogen IX. Coproporphyrinogen III + Oxygen <=> Protoporphyrinogen IX + 2 CO2 + 2 H2O (R03220, EC 1.3.3.3). Catalysed by coproporphyrinogen III oxidase: hemF (E5843_13735). Alternatively: Coproporphyrinogen III + 2 S-Adenosyl-L-methionine <=> Protoporphyrinogen IX + 2 CO2 + 2 L-Methionine + 2 5'-Deoxyadenosine (R06895, EC 1.3.98.3). Catalysed by oxygen-independent coproporphyrinogen III oxidase: hemN (E5843_12165).
9) Protoporphyrinogen IX <=> Protoporphyrin. Protoporphyrinogen IX + 3 Acceptor <=> Protoporphyrin + 3 Reduced acceptor (R12605, EC 1.3.99.-). Catalysed by protoporphyrinogen IX oxidase: E5843_05065, E5843_13350.
10) Protoporphyrin <=> Heme. Protoporphyrin + Fe2+ <=> Heme + 2 H+ (R00310, EC 4.98.1.1). Catalysed by protoporphyrin/coproporphyrin ferrochelatase: E5843_14200.

## Reaction sequence 8
1) 5-Phospho-alpha-D-ribose 1-diphosphate <=> 1-(5-Phospho-D-ribosyl)-ATP. 1-(5-Phospho-D-ribosyl)-ATP + Diphosphate <=> ATP + 5-Phospho-alpha-D-ribose 1-diphosphate (R01071, EC 2.4.2.17). Catalysed by ATP phosphoribosyltransferase: E5843_08535.
2) 1-(5-Phospho-D-ribosyl)-ATP <=> Phosphoribosyl-AMP. 1-(5-Phospho-D-ribosyl)-ATP + H2O <=> Phosphoribosyl-AMP + Diphosphate (R04035, EC 3.6.1.31). Catalysed by phosphoribosyl-AMP cyclohydrolase / phosphoribosyl-ATP pyrophosphohydrolase: E5843_08500.
3) Phosphoribosyl-AMP <=> 5-(5-Phospho-D-ribosylaminoformimino)-1-(5-phosphoribosyl)-imidazole-4-carboxamide. Phosphoribosyl-AMP + H2O <=> 5-(5-Phospho-D-ribosylaminoformimino)-1-(5-phosphoribosyl)-imidazole-4-carboxamide (R04037, EC 3.5.4.19). Catalysed by phosphoribosyl-AMP cyclohydrolase / phosphoribosyl-ATP pyrophosphohydrolase: E5843_08500.
4) 5-(5-Phospho-D-ribosylaminoformimino)-1-(5-phosphoribosyl)-imidazole-4-carboxamide <=> N-(5'-Phospho-D-1'-ribulosylformimino)-5-amino-1-(5''-phospho-D-ribosyl)-4-imidazolecarboxamide (R04640, EC 5.3.1.16). Catalysed by phosphoribosylformimino-5-aminoimidazole carboxamide ribotide isomerase: hisA (E5843_08510).

The pathway described above: Metabolic pathways - Luteimonas yindakuii
KEGG pathway lus01100
Class: Pathway map
